Nitrogen metabolism in Gardnerella vaginalis
Subsystem of 2702.97 (emmamglass/bacterialvaginosis_interactions), a genome-scale metabolic model of Gardnerella vaginalis. It holds 3 reactions and 5 genes.
The model file names no subsystems; reactions are grouped by the subsystem or pathway that their identifiers have in BiGG, VMH, KEGG or MetaCyc, so a group may be only a fragment of its pathway.
The model names genes by KEGG entries, such as gvg:HMPREF0421_20758. These are probably homologs, not this organism's own genes.

1. ATP:carbamate phosphotransferase, EC 2.7.2.2
   Carbamate + ATP <-> ADP + Carbamoylphosphate  (cytosol)
   Genes: gvg:HMPREF0421_20758 or haxi:HAALTHF_04080n or gvg:HMPREF0421_20757

2. reduced ferredoxin:dinitrogen oxidoreductase (ATP-hydrolysing), EC 1.18.6.1
   N2 + 16 H2O + 16 ATP + 8 Reducedferredoxin <-> H2 + 16 ADP + 16 Phosphate + 2 NH3 + 6 H+ + 8 Oxidizedferredoxin  (cytosol)
   Genes: cyp:PCC8801_1785

3. ammonium-hydroxide:NADP+ oxidoreductase, EC 1.7.1.4
   Nitrite + 3 NADH + 4 H+ -> NH4OH + H2O + 3 NAD  (cytosol)
   Genes: mah:MEALZ_2286